Threonine and Lysine Metabolism in Afipia birgiae 34632
Subsystem of EMBL GEMs Afipia birgiae 34632, a genome-scale metabolic model of Afipia birgiae 34632. It holds 13 reactions and 17 genes.
The model file names no subsystems; reactions are grouped by the subsystem or pathway that their identifiers have in BiGG, VMH, KEGG or MetaCyc, so a group may be only a fragment of its pathway.

1. Aspartate kinase, EC 2.7.2.4
   L-Aspartate + ATP <=> 4-Phospho-L-aspartate + ADP  (cytosol)
   Genes: WP_019199556.1

2. Aspartate-semialdehyde dehydrogenase, EC 1.2.1.11
   L-Aspartate 4-semialdehyde + NADP+ + Phosphate <=> 4-Phospho-L-aspartate + H+ + NADPH  (cytosol)
   Genes: WP_019199131.1

3. L-allo-threonine dehydrogenase, EC 1.1.1.381
   L-Allo-threonine + NADP+ <=> L-2-Amino-3-oxobutanoate + H+ + NADPH  (cytosol)
   Genes: WP_019198475.1

4. Homoserine dehydrogenase (NADPH), EC 1.1.1.3
   L-Homoserine + NADP+ <=> L-Aspartate 4-semialdehyde + H+ + NADPH  (cytosol)
   Genes: WP_019197236.1

5. Dihydrodipicolinate synthase
   L-Aspartate 4-semialdehyde + Pyruvate => 2,3-Dihydrodipicolinate + H+ + 2 H2O  (cytosol)
   Genes: WP_019196779.1 or WP_019198510.1

6. Dihydrodipicolinate reductase (NADPH), EC 1.3.1.26
   2,3-Dihydrodipicolinate + H+ + NADPH => NADP+ + 2,3,4,5-Tetrahydrodipicolinate  (cytosol)
   Genes: WP_019199303.1

7. Tetrahydrodipicolinate succinylase, EC 2.3.1.117
   H2O + Succinyl-CoA + 2,3,4,5-Tetrahydrodipicolinate => CoA + N-Succinyl-2-L-amino-6-oxoheptanedioate  (cytosol)
   Genes: WP_019199685.1

8. Succinyldiaminopimelate transaminase, EC 2.6.1.17
   2-Oxoglutarate + N-Succinyl-LL-2,6-diaminoheptanedioate <=> L-Glutamate + N-Succinyl-2-L-amino-6-oxoheptanedioate  (cytosol)
   Genes: WP_019197746.1 or WP_040426607.1 or WP_040426951.1

9. Homoserine kinase, EC 2.7.1.39
   ATP + L-Homoserine => ADP + H+ + O-Phospho-L-homoserine  (cytosol)
   Genes: WP_019199786.1

10. Threonine synthase, EC 4.2.3.1
   H2O + O-Phospho-L-homoserine => Phosphate + L-Threonine  (cytosol)
   Genes: WP_040425758.1

11. Succinyl-diaminopimelate desuccinylase, EC 3.5.1.18
   H2O + N-Succinyl-LL-2,6-diaminoheptanedioate => LL-2,6-Diaminoheptanedioate + Succinate  (cytosol)
   Genes: WP_019197363.1 or WP_019199684.1

12. Diaminopimelate epimerase, EC 5.1.1.7
   LL-2,6-Diaminoheptanedioate <=> Meso-2,6-Diaminoheptanedioate  (cytosol)
   Genes: WP_019199108.1

13. Diaminopimelate decarboxylase, EC 4.1.1.20
   Meso-2,6-Diaminoheptanedioate + H+ => CO2 + L-Lysine  (cytosol)
   Genes: WP_019199979.1

Genes: WP_019199131.1, WP_019199556.1, WP_019198475.1, WP_019199979.1, WP_019199108.1, WP_019199303.1, WP_019196779.1, WP_019198510.1, WP_019197236.1, WP_019199786.1, WP_019197363.1, WP_019199684.1, WP_019197746.1, WP_040426607.1, WP_040426951.1, WP_019199685.1, WP_040425758.1